One subsystem of AGORA2 Salmonella enterica subsp enterica serovar Agona str 31 H 09, a genome-scale metabolic model of Salmonella enterica subsp enterica serovar Agona str 31 H 09, version 2.01: 9 reactions and 16 genes.

reaction | equation | compartment | EC | gene rule | PMID
2-Dehydro-3-deoxy-L-arabinonate hydro-lyase | 2-Dehydro-3-deoxy-L-pentonate => 2,5-Dioxopentanoate + Water | cytosol | 4.2.1.43 | SA31_RS21505 or WP_000048160.1 | -
L-ascorbate 6-phosphate lactonase | L-ascorbate-6-phosphate + Water => 3-keto-L-gulonate-6-phosphate + proton | cytosol | 3.1.1.- | SA31_RS26980 | -
galactarate dehydratase | D-Galactarate => 5-Dehydro-4-deoxy-D-glucarate + Water | cytosol | 4.2.1.42 | (SA31_RS24885 or WP_000739136.1) or (WP_000697849.1 or SA31_RS25635 or SA31_RS21565 or WP_000822143.1) | -
5-Dehydro-4-deoxy-D-glucarate hydro-lyase (decarboxylating), irreversible | 5-Dehydro-4-deoxy-D-glucarate + proton => 2,5-Dioxopentanoate + Carbon dioxide + Water | cytosol | - | WP_000565903.1 | -
5-dehydro-4-deoxyglucarate aldolase | 5-Dehydro-4-deoxy-D-glucarate => 2-Hydroxy-3-oxopropanoate + Pyruvate | cytosol | 4.1.2.20 | SA31_RS24880 | -
2-dehydro-3-deoxyglucarate aldolase (EC 4.1.2.20) | 2-Hydroxy-3-oxopropanoate + Pyruvate <=> 2-Dehydro-3-deoxy-D-glucarate | cytosol | 4.1.2.20 | SA31_RS24880 | -
glucarate dehydratase | D-glucarate(2-) => 5-Dehydro-4-deoxy-D-glucarate + Water | cytosol | 4.2.1.40 | (WP_000107112.1 or WP_071591117.1 or SA31_RS08570) or WP_000282953.1 | -
D-glucarate hydro-lyase | D-glucarate(2-) => 2-Dehydro-3-deoxy-D-glucarate + Water | cytosol | 4.2.1.40 | (SA31_RS08570 or WP_000107112.1 or WP_071591117.1) or WP_000282953.1 | -
L-Gulono-1,4-lactone lactonohydrolase | L-gulono-1,4-lactone + Water <=> L-gulonate + proton | cytosol | - | WP_000560527.1 | -

Subsystem: Ascorbate and aldarate metabolism